Galactose metabolism in Streptococcus pyogenes serotype M3 (strain ATCC BAA-595 / MGAS315)
Subsystem of Path2Models BMID000000141149, a genome-scale metabolic model of Streptococcus pyogenes serotype M3 (strain ATCC BAA-595 / MGAS315). It holds 24 reactions and 38 genes.
The model assigns no subsystems; reactions are grouped by the KEGG pathway of their KEGG reaction, so a group may be only a fragment of its pathway. Arrows are two-way because the pipeline did not curate directions.

- alpha-D-glucose 6-phosphate(2-) <=> alpha-D-glucose 1-phosphate(2-) in the intracellular. alpha-D-Glucose 1-phosphate 1,6-phosphomutase (EC 5.4.2.10, 5.4.2.2, 5.4.2.5, 5.4.2.6, 5.4.2.8), encoded by SpyM3_0864 or MetaCyc_GJDL_925_MONOMER.
- H(+) + diphosphate(3-) + UDP-D-glucose(2-) <=> H(+) + UTP (3-) + alpha-D-glucose 1-phosphate(2-) in the intracellular. UTP:alpha-D-glucose-1-phosphate uridylyltransferase (EC 2.7.7.9), encoded by SpyM3_0160 or SpyM3_1853 or MetaCyc_GJDL_210_MONOMER or MetaCyc_GJDL_1937_MONOMER.
- alpha-D-galactose 1-phosphate(2-) + UDP-D-glucose(2-) <=> alpha-D-glucose 1-phosphate(2-) + UDP-alpha-D-galactose in the intracellular. UDP-glucose:alpha-D-galactose-1-phosphate uridylyltransferase (EC 2.7.7.12), no gene assigned.
- H(+) + diphosphate(3-) + UDP-alpha-D-galactose <=> H(+) + UTP (3-) + alpha-D-galactose 1-phosphate(2-) in the intracellular. UTP:alpha-D-galactose-1-phosphate uridylyltransferase (EC 2.7.7.10), encoded by MetaCyc_GJDL_210_MONOMER or MetaCyc_GJDL_1937_MONOMER.
- 2 H(+) + D-tagatose 1,6-bisphosphate + UDP <=> UTP (3-) + D-tagatofuranose 6-phosphate(2-) in the intracellular. UTP:D-Tagatose 6-phosphate 1-phosphotransferase (EC 2.7.1.11), encoded by SpyM3_0913 or SpyM3_1657.
- H(+) + D-tagatose 1,6-bisphosphate + ADP <=> ATP + D-tagatofuranose 6-phosphate(2-) in the intracellular. ATP:D-tagatose-6-phosphate 1-phosphotransferase (EC 2.7.1.11, 2.7.1.144, 2.7.1.145, 2.7.1.56), encoded by SpyM3_1657 or SpyM3_0913 or MetaCyc_GJDL_1557_MONOMER or MetaCyc_GJDL_1739_MONOMER.
- 2 H(+) + D-tagatose 1,6-bisphosphate + CDP <=> CTP(3-) + D-tagatofuranose 6-phosphate(2-) in the intracellular. CTP:D-Tagatose 6-phosphate 1-phosphotransferase (EC 2.7.1.11), encoded by SpyM3_0913 or SpyM3_1657.
- 2 H(+) + D-tagatose 1,6-bisphosphate + IDP <=> ITP(3-) + D-tagatofuranose 6-phosphate(2-) in the intracellular. ITP:D-Tagatose 6-phosphate 1-phosphotransferase (EC 2.7.1.11), encoded by SpyM3_0913 or SpyM3_1657.
- D-tagatofuranose 6-phosphate(2-) <=> D-galactose 6-phosphate in the intracellular. D-Galactose 6-phosphate ketol-isomerase (EC 5.3.1.26), encoded by SpyM3_1484 or SpyM3_1485 or SpyM3_1658 or SpyM3_1659 or MetaCyc_GJDL_1558_MONOMER or MetaCyc_GJDL_1559_MONOMER or MetaCyc_GJDL_1740_MONOMER or MetaCyc_GJDL_1741_MONOMER.
- H2O + lactose 6-phosphate <=> beta-D-glucose + D-galactose 6-phosphate in the intracellular. Lactose 6-phosphate 6-phosphogalactohydrolase (EC 3.2.1.85), encoded by SpyM3_1653 or MetaCyc_GJDL_1735_MONOMER.
- UDP-D-glucose(2-) <=> UDP-alpha-D-galactose in the intracellular. UDP-glucose 4-epimerase (EC 5.1.3.2), encoded by MetaCyc_GJDL_709_MONOMER.
- UDP-alpha-D-galactose <=> UDP-alpha-D-galactofuranose in the intracellular. UDP-D-galactopyranose furanomutase (EC 5.4.99.9), no gene assigned.
- H(+) + alpha-D-glucose 6-phosphate(2-) + ADP <=> ATP + alpha-D-glucose in the intracellular. ATP:alpha-D-glucose 6-phosphotransferase (EC 2.7.1.1, 2.7.1.2), encoded by SpyM3_1180.
- H2O + lactose <=> D-galactopyranose + alpha-D-glucose in the intracellular. Lactose galactohydrolase (EC 3.2.1.108, 3.2.1.23), encoded by SpyM3_1285.
- H2O + alpha-D-glucose 6-phosphate(2-) <=> phosphate + alpha-D-glucose in the intracellular. alpha-D-Glucose 6-phosphate phosphohydrolase (EC 3.1.3.9), encoded by SpyM3_1180.
- H2O + galactan <=> galactan + D-galactopyranose in the intracellular. Galactan galactohydrolase (EC 3.2.1.23), encoded by SpyM3_1285.
- 2 H(+) + galactitol 1-phosphate + Protein histidine <=> galactitol + Protein N(pi)-phospho-L-histidine in the intracellular. Protein-N(pai)-phosphohistidine:sugar N(pai)-phosphotransferase (EC 2.7.1.69), encoded by SpyM3_1486 or SpyM3_1487 or SpyM3_1488.
- 2 H(+) + lactose 6-phosphate + Protein histidine <=> lactose + Protein N(pi)-phospho-L-histidine in the intracellular. Protein-N(pai)-phosphohistidine:sugar N(pai)-phosphotransferase (EC 2.7.1.69), encoded by SpyM3_1654 or SpyM3_1655.
- 2 H(+) + Protein histidine + N-acetyl-D-galactosamine 6-phosphate <=> N-acetyl-D-galactosamine + Protein N(pi)-phospho-L-histidine in the intracellular. Protein-N(pai)-phosphohistidine:N-Acetyl-D-galactosamine N(pai)-phosphotransferase (EC 2.7.1.69), encoded by SpyM3_0443 or SpyM3_0444 or SpyM3_0445 or SpyM3_0447.
- 2 H(+) + D-galactosamine 6-phosphate + Protein histidine <=> Protein N(pi)-phospho-L-histidine + D-Chondrosamine in the intracellular. Protein-N(pai)-phosphohistidine:D-Galactosamine N(pai)-phosphotransferase (EC 2.7.1.69), encoded by SpyM3_0447.
- D-tagatose 1,6-bisphosphate <=> D-glyceraldehyde 3-phosphate + glycerone phosphate in the intracellular. D-tagatose 1,6-bisphosphate D-glyceraldehyde-3-phosphate-lyase (glycerone-phosphate-forming) (EC 4.1.2.40), encoded by SpyM3_1482 or SpyM3_1656 or MetaCyc_GJDL_1556_MONOMER or MetaCyc_GJDL_1738_MONOMER.
- stachyose + H2O <=> beta-D-fructofuranose + manninotriose in the intracellular. Stachyose fructohydrolase (EC 3.2.1.26), encoded by SpyM3_1570.
- H2O + raffinose <=> melibiose + beta-D-fructofuranose in the intracellular. Raffinose fructohydrolase (EC 3.2.1.26), encoded by SpyM3_1570.
- H2O + N-acetyl-D-galactosamine 6-phosphate <=> acetate + D-galactosamine 6-phosphate in the intracellular. N-acetyl-D-galactosamine 6-phosphate amidohydrolase (EC 3.5.1.25), encoded by MetaCyc_GJDL_1549_MONOMER.

Genes: SpyM3_0864, MetaCyc_GJDL_925_MONOMER, SpyM3_1180, SpyM3_0160, SpyM3_1853, MetaCyc_GJDL_210_MONOMER, MetaCyc_GJDL_1937_MONOMER, SpyM3_1486, SpyM3_1487, SpyM3_1488, SpyM3_1657, SpyM3_0913, MetaCyc_GJDL_1557_MONOMER, MetaCyc_GJDL_1739_MONOMER, SpyM3_1482, SpyM3_1656, MetaCyc_GJDL_1556_MONOMER, MetaCyc_GJDL_1738_MONOMER, SpyM3_1653, MetaCyc_GJDL_1735_MONOMER, SpyM3_1570, SpyM3_1654, SpyM3_1655, SpyM3_1285, SpyM3_1484, SpyM3_1485, SpyM3_1658, SpyM3_1659, MetaCyc_GJDL_1558_MONOMER, MetaCyc_GJDL_1559_MONOMER, MetaCyc_GJDL_1740_MONOMER, MetaCyc_GJDL_1741_MONOMER, SpyM3_0443, SpyM3_0444, SpyM3_0445, SpyM3_0447, MetaCyc_GJDL_709_MONOMER, MetaCyc_GJDL_1549_MONOMER